beta-Alanine metabolism in Staphylococcus aureus subsp. aureus (strain ED133)
Subsystem of Path2Models BMID000000142502, a genome-scale metabolic model of Staphylococcus aureus subsp. aureus (strain ED133). It holds 4 reactions and 3 genes.
The model assigns no subsystems; reactions are grouped by the KEGG pathway of their KEGG reaction, so a group may be only a fragment of its pathway. Arrows are two-way because the pipeline did not curate directions.

reaction | equation | compartment | EC | gene rule | PMID
MNXR32735_i: beta-alanine:2-oxoglutarate aminotransferase | 3-oxopropanoate + L-glutamate ⇌ beta-alanine zwitterion + 2-oxoglutarate | intracellular | 2.6.1.19, 2.6.1.55 | SAOV_2648c | -
MNXR4088_i: (R)-Pantoate:beta-alanine ligase (AMP-forming) | H(+) + diphosphate(3-) + AMP + (R)-pantothenate ⇌ beta-alanine zwitterion + ATP + (R)-pantoate | intracellular | 6.3.2.1 | SAOV_2642c | -
MNXR855_i: L-aspartate 1-carboxy-lyase (beta-alanine-forming) | H(+) + L-aspartate(1-) ⇌ CO(2) + beta-alanine zwitterion | intracellular | 4.1.1.11, 4.1.1.15 | SAOV_2641c | -
MNXR738_i: L-Alanine:3-oxopropanoate aminotransferase | 3-oxopropanoate + L-alanine zwitterion ⇌ beta-alanine zwitterion + pyruvate | intracellular | 2.6.1.18 | SAOV_2648c | -

Genes: SAOV_2648c, SAOV_2642c, SAOV_2641c